BiGGr 562_15197: Transport, Outer Membrane Porin (part 1 of 2)
Organism: Escherichia coli (genome 562.15197)
275 reactions and 7 genes.

- meso-2,6-diaminopimelic acid dizwitterion [extracellular space] <-> meso-2,6-diaminopimelic acid dizwitterion [periplasm]. meso-2,6-Diaminoheptanedioate transport via diffusion (extracellular to periplasm), encoded by JPFOGHPK_05118 or JPFOGHPK_00752 or JPFOGHPK_01290 or JPFOGHPK_04068.
- trans-3-coumarate [extracellular space] <-> trans-3-coumarate [periplasm]. 3-hydroxycinnamic acid transport via diffusion (extracellular to periplasm), encoded by JPFOGHPK_05118 or JPFOGHPK_00752 or JPFOGHPK_01290 or JPFOGHPK_04068.
- 3-(3-hydroxyphenyl)propanoate [extracellular space] <-> 3-(3-hydroxyphenyl)propanoate [periplasm]. 3-(3-hydroxyphenyl)propionate transport via diffusion (extracellular to periplasm), encoded by JPFOGHPK_00752 or JPFOGHPK_01290 or JPFOGHPK_04068 or JPFOGHPK_05118.
- acetate [extracellular space] <-> acetate [periplasm]. Acetate transport via diffusion (extracellular to periplasm), encoded by JPFOGHPK_05118 or JPFOGHPK_00752 or JPFOGHPK_01290 or JPFOGHPK_04068.
- acetaldehyde [extracellular space] <-> acetaldehyde [periplasm]. acetaldehyde transport via diffusion (extracellular to periplasm), encoded by JPFOGHPK_05118 or JPFOGHPK_00752 or JPFOGHPK_01290 or JPFOGHPK_04068.
- N-acetyl-D-mannosamine [extracellular space] <-> N-acetyl-D-mannosamine [periplasm]. N-acetyl-D-mannosamine transport via diffusion (extracellular to periplasm), encoded by JPFOGHPK_04068 or JPFOGHPK_05118 or JPFOGHPK_00752 or JPFOGHPK_01290.
- N-Acetylmuramate [extracellular space] -> N-Acetylmuramate [periplasm]. N-acetylmuramate transport via diffusion (extracellular to periplasm), encoded by JPFOGHPK_05118 or JPFOGHPK_00752 or JPFOGHPK_01290 or JPFOGHPK_04068.
- L-glutamate(1-) [extracellular space] <-> L-glutamate(1-) [periplasm]. L-glutamate transport via diffusion (extracellular to periplasm), encoded by JPFOGHPK_05118 or JPFOGHPK_00752 or JPFOGHPK_01290 or JPFOGHPK_04068.
- glycine [extracellular space] <-> glycine [periplasm]. Glycine transport via diffusion (extracellular to periplasm), encoded by JPFOGHPK_05118 or JPFOGHPK_00752 or JPFOGHPK_01290 or JPFOGHPK_04068.
- D-glyceraldehyde [extracellular space] <-> D-glyceraldehyde [periplasm]. Glyceraldehyde transport via diffusion (extracellular to periplasm), encoded by JPFOGHPK_05118 or JPFOGHPK_00752 or JPFOGHPK_01290 or JPFOGHPK_04068.
- glycine betaine [extracellular space] <-> glycine betaine [periplasm]. Glycine betaine transport via diffusion (extracellular to periplasm), encoded by JPFOGHPK_05118 or JPFOGHPK_00752 or JPFOGHPK_01290 or JPFOGHPK_04068.
- glycerol [extracellular space] <-> glycerol [periplasm]. glycerol transport via diffusion (extracellular to periplasm), encoded by JPFOGHPK_05118 or JPFOGHPK_00752 or JPFOGHPK_01290 or JPFOGHPK_04068.
- sn-glycerol 3-phosphate(2-) [extracellular space] <-> sn-glycerol 3-phosphate(2-) [periplasm]. Glycerol-3-phosphate transport via diffusion (extracellular to periplasm), encoded by JPFOGHPK_05118 or JPFOGHPK_00752 or JPFOGHPK_01290 or JPFOGHPK_04068.
- glycolate [extracellular space] <-> glycolate [periplasm]. glycolate transport via diffusion (extracellular to periplasm), encoded by JPFOGHPK_05118 or JPFOGHPK_00752 or JPFOGHPK_01290 or JPFOGHPK_04068.
- GTP(4-) [extracellular space] <-> GTP(4-) [periplasm]. GTP transport via diffusion (extracellular to periplasm), encoded by JPFOGHPK_01290 or JPFOGHPK_04068 or JPFOGHPK_05118 or JPFOGHPK_00752.
- hydron [extracellular space] <-> hydron [periplasm]. proton transport via diffusion (extracellular to periplasm), encoded by JPFOGHPK_05118 or JPFOGHPK_00752 or JPFOGHPK_01290 or JPFOGHPK_04068.
- dihydrogen [extracellular space] <-> dihydrogen [periplasm]. hydrogen transport via diffusion (extracellular to periplasm), encoded by JPFOGHPK_05118 or JPFOGHPK_00752 or JPFOGHPK_01290 or JPFOGHPK_04068.
- H2O [extracellular space] <-> H2O [periplasm]. H2O transport via diffusion (extracellular to periplasm), encoded by JPFOGHPK_01262 or JPFOGHPK_00773 or JPFOGHPK_04068 or JPFOGHPK_05118 or JPFOGHPK_01290 or JPFOGHPK_00752.
- cadaverine(2+) [extracellular space] <-> cadaverine(2+) [periplasm]. 1,5-Diaminopentane transport via diffusion (extracellular to periplasm), encoded by JPFOGHPK_05118 or JPFOGHPK_00752 or JPFOGHPK_01290 or JPFOGHPK_04068.
- (S)-propane-1,2-diol [extracellular space] <-> (S)-propane-1,2-diol [periplasm]. (S)-Propane-1,2-diol transport via diffusion (extracellular to periplasm), encoded by JPFOGHPK_05118 or JPFOGHPK_00752 or JPFOGHPK_01290 or JPFOGHPK_04068.
- 2-dehydro-3-deoxy-D-gluconate [extracellular space] <-> 2-dehydro-3-deoxy-D-gluconate [periplasm]. 2-dehydro-3-deoxy-D-gluconate transport via diffusion (extracellular to periplasm), encoded by JPFOGHPK_05118 or JPFOGHPK_00752 or JPFOGHPK_01290 or JPFOGHPK_04068.
- aldehydo-D-galacturonate [extracellular space] <-> aldehydo-D-galacturonate [periplasm]. D-galacturonate transport via diffusion (extracellular to periplasm), encoded by JPFOGHPK_05118 or JPFOGHPK_00752 or JPFOGHPK_01290 or JPFOGHPK_04068.
- alpha-D-galactose [extracellular space] <-> alpha-D-galactose [periplasm]. D-galactose transport via diffusion (extracellular to periplasm), encoded by JPFOGHPK_05118 or JPFOGHPK_00752 or JPFOGHPK_01290 or JPFOGHPK_04068.
- galactarate(2-) [extracellular space] <-> galactarate(2-) [periplasm]. D-galactarte transport via diffusion (extracellular to periplasm), encoded by JPFOGHPK_05118 or JPFOGHPK_00752 or JPFOGHPK_01290 or JPFOGHPK_04068.
- D-galactonate [extracellular space] <-> D-galactonate [periplasm]. D-galactonate transport via diffusion (extracellular to periplasm), encoded by JPFOGHPK_05118 or JPFOGHPK_00752 or JPFOGHPK_01290 or JPFOGHPK_04068.
- galactitol [extracellular space] <-> galactitol [periplasm]. Galactitol transport via diffusion (extracellular to periplasm), encoded by JPFOGHPK_05118 or JPFOGHPK_00752 or JPFOGHPK_01290 or JPFOGHPK_04068.
- 2-ammonio-2-deoxy-D-glucopyranose [extracellular space] <-> 2-ammonio-2-deoxy-D-glucopyranose [periplasm]. D-glucosamine transport via diffusion (extracellular to periplasm), encoded by JPFOGHPK_05118 or JPFOGHPK_00752 or JPFOGHPK_01290 or JPFOGHPK_04068.
- 4-(trimethylammonio)butanoate [extracellular space] <-> 4-(trimethylammonio)butanoate [periplasm]. gamma-butyrobetaine transport via diffusion (extracellular to periplasm), encoded by JPFOGHPK_05118 or JPFOGHPK_00752 or JPFOGHPK_01290 or JPFOGHPK_04068.
- 3H-indole [extracellular space] <-> 3H-indole [periplasm]. Indole transport via diffusion (extracellular to periplasm), encoded by JPFOGHPK_05118 or JPFOGHPK_00752 or JPFOGHPK_01290 or JPFOGHPK_04068.
- (S)-lactate [extracellular space] <-> (S)-lactate [periplasm]. L-lactate transport via diffusion (extracellular to periplasm), encoded by JPFOGHPK_00752 or JPFOGHPK_01290 or JPFOGHPK_04068 or JPFOGHPK_05118.
- L-histidine zwitterion [extracellular space] <-> L-histidine zwitterion [periplasm]. L-histidine transport via diffusion (extracellular to periplasm), encoded by JPFOGHPK_05118 or JPFOGHPK_00752 or JPFOGHPK_01290 or JPFOGHPK_04068.
- hexanoate [extracellular space] <-> hexanoate [periplasm]. Hexanoate transport via diffusion (extracellular to periplasm), encoded by JPFOGHPK_05118 or JPFOGHPK_00752 or JPFOGHPK_01290 or JPFOGHPK_04068.
- hypoxanthine [extracellular space] <-> hypoxanthine [periplasm]. Hypoxanthine transport via diffusion (extracellular to periplasm), encoded by JPFOGHPK_04068 or JPFOGHPK_05118 or JPFOGHPK_00752 or JPFOGHPK_01290.
- L-idonate [extracellular space] <-> L-idonate [periplasm]. L-idonate transport via diffusion (extracellular to periplasm), encoded by JPFOGHPK_05118 or JPFOGHPK_00752 or JPFOGHPK_01290 or JPFOGHPK_04068.
- L-isoleucine zwitterion [extracellular space] <-> L-isoleucine zwitterion [periplasm]. L-isoleucine transport via diffusion (extracellular to periplasm), encoded by JPFOGHPK_05118 or JPFOGHPK_00752 or JPFOGHPK_01290 or JPFOGHPK_04068.
- myo-inositol [extracellular space] <-> myo-inositol [periplasm]. inositol transport via diffusion (extracellular to periplasm), encoded by JPFOGHPK_05118 or JPFOGHPK_00752 or JPFOGHPK_01290 or JPFOGHPK_04068.
- potassium(1+) [extracellular space] <-> potassium(1+) [periplasm]. potassium transport via diffusion (extracellular to periplasm), encoded by JPFOGHPK_05118 or JPFOGHPK_00752 or JPFOGHPK_01290 or JPFOGHPK_04068.
- D-glucarate(2-) [extracellular space] <-> D-glucarate(2-) [periplasm]. D-glucarate transport via diffusion (extracellular to periplasm), encoded by JPFOGHPK_05118 or JPFOGHPK_00752 or JPFOGHPK_01290 or JPFOGHPK_04068.
- D-gluconate [extracellular space] <-> D-gluconate [periplasm]. D-gluconate transport via diffusion (extracellular to periplasm), encoded by JPFOGHPK_05118 or JPFOGHPK_00752 or JPFOGHPK_01290 or JPFOGHPK_04068.
- D-glucopyranuronate [extracellular space] <-> D-glucopyranuronate [periplasm]. D-glucuronat transport via diffusion (extracellular to periplasm), encoded by JPFOGHPK_05118 or JPFOGHPK_00752 or JPFOGHPK_01290 or JPFOGHPK_04068.
- L-glutamine [extracellular space] <-> L-glutamine [periplasm]. L-glutamine transport via diffusion (extracellular to periplasm), encoded by JPFOGHPK_00752 or JPFOGHPK_01290 or JPFOGHPK_04068 or JPFOGHPK_05118.
- dioxygen [extracellular space] <-> dioxygen [periplasm]. oxygen transport via diffusion (extracellular to periplasm), encoded by JPFOGHPK_05118 or JPFOGHPK_00752 or JPFOGHPK_01290 or JPFOGHPK_04068.
- octanoate [extracellular space] <-> octanoate [periplasm]. Octanoate transport via diffusion (extracellular to periplasm), encoded by JPFOGHPK_05118 or JPFOGHPK_00752 or JPFOGHPK_01290 or JPFOGHPK_04068.
- (R)-lactate [extracellular space] <-> (R)-lactate [periplasm]. D-lactate transport via diffusion (extracellular to periplasm), encoded by JPFOGHPK_05118 or JPFOGHPK_00752 or JPFOGHPK_01290 or JPFOGHPK_04068.
- L-ornithinium(1+) [extracellular space] <-> L-ornithinium(1+) [periplasm]. ornithine transport via diffusion (extracellular to periplasm), encoded by JPFOGHPK_05118 or JPFOGHPK_00752 or JPFOGHPK_01290 or JPFOGHPK_04068.
- fructosyllysine(1+) [extracellular space] <-> fructosyllysine(1+) [periplasm]. fructoselysine transporter via diffusion (extracellular), encoded by JPFOGHPK_05118 or JPFOGHPK_00752 or JPFOGHPK_01290 or JPFOGHPK_04068.
- L-aspartate(1-) [extracellular space] <-> L-aspartate(1-) [periplasm]. L-aspartate transport via diffusion (extracellular to periplasm), encoded by JPFOGHPK_05118 or JPFOGHPK_00752 or JPFOGHPK_01290 or JPFOGHPK_04068.
- L-phenylalanine zwitterion [extracellular space] <-> L-phenylalanine zwitterion [periplasm]. L-phenylalanine transport via diffusion (extracellular to periplasm), encoded by JPFOGHPK_05118 or JPFOGHPK_00752 or JPFOGHPK_01290 or JPFOGHPK_04068.
- phosphate [extracellular space] <-> phosphate [periplasm]. phosphate transport via diffusion (extracellular to periplasm), encoded by JPFOGHPK_05118 or JPFOGHPK_00752 or JPFOGHPK_01290 or JPFOGHPK_04068.
- L-rhamnopyranose [extracellular space] <-> L-rhamnopyranose [periplasm]. L-rhamnose transport via diffusion (extracellular to periplasm), encoded by JPFOGHPK_05118 or JPFOGHPK_04068 or JPFOGHPK_00752 or JPFOGHPK_01290.
- lactose [extracellular space] <-> lactose [periplasm]. Lactose transport via diffusion (extracellular to periplasm), encoded by JPFOGHPK_05118 or JPFOGHPK_00752 or JPFOGHPK_01290 or JPFOGHPK_04068.
- L-leucine zwitterion [extracellular space] <-> L-leucine zwitterion [periplasm]. L-leucine transport via diffusion (extracellular to periplasm), encoded by JPFOGHPK_05118 or JPFOGHPK_00752 or JPFOGHPK_01290 or JPFOGHPK_04068.
- L-lysinium(1+) [extracellular space] <-> L-lysinium(1+) [periplasm]. L-lysine transport via diffusion (extracellular to periplasm), encoded by JPFOGHPK_05118 or JPFOGHPK_00752 or JPFOGHPK_01290 or JPFOGHPK_04068.
- L-lyxopyranose [extracellular space] <-> L-lyxopyranose [periplasm]. L-Lyxose transport via diffusion (extracellular to periplasm), encoded by JPFOGHPK_05118 or JPFOGHPK_00752 or JPFOGHPK_01290 or JPFOGHPK_04068.
- D-mannopyranose [extracellular space] <-> D-mannopyranose [periplasm]. D-mannose transport via diffusion (extracellular to periplasm), encoded by JPFOGHPK_05118 or JPFOGHPK_00752 or JPFOGHPK_01290 or JPFOGHPK_04068.
- alpha-D-mannose 6-phosphate(2-) [extracellular space] <-> alpha-D-mannose 6-phosphate(2-) [periplasm]. Mannose 6-phosphate transport via diffusion (extracellular to periplasm), encoded by JPFOGHPK_04068 or JPFOGHPK_05118 or JPFOGHPK_00752 or JPFOGHPK_01290.
- melibiose [extracellular space] <-> melibiose [periplasm]. melibiose transport via diffusion (extracellular to periplasm), encoded by JPFOGHPK_05118 or JPFOGHPK_00752 or JPFOGHPK_01290 or JPFOGHPK_04068.
- dimethyl sulfoxide [extracellular space] <-> dimethyl sulfoxide [periplasm]. Dimethyl sulfoxide transport via diffusion (extracellular to periplasm), encoded by JPFOGHPK_05118 or JPFOGHPK_00752 or JPFOGHPK_01290 or JPFOGHPK_04068.
- beta-D-fructofuranose [extracellular space] <-> beta-D-fructofuranose [periplasm]. D-fructose transport via diffusion (extracellular to periplasm), encoded by JPFOGHPK_05118 or JPFOGHPK_00752 or JPFOGHPK_01290 or JPFOGHPK_04068.
- alpha-L-fucose [extracellular space] <-> alpha-L-fucose [periplasm]. L-fucose transport via diffusion (extracellular to periplasm), encoded by JPFOGHPK_05118 or JPFOGHPK_00752 or JPFOGHPK_01290 or JPFOGHPK_04068.
- fumarate(2-) [extracellular space] <-> fumarate(2-) [periplasm]. Fumarate transport via diffusion (extracellular to periplasm), encoded by JPFOGHPK_05118 or JPFOGHPK_00752 or JPFOGHPK_01290 or JPFOGHPK_04068.
- iron(2+) [extracellular space] <-> iron(2+) [periplasm]. iron (II) transport via diffusion (extracellular to periplasm), encoded by JPFOGHPK_01290 or JPFOGHPK_04068 or JPFOGHPK_05118 or JPFOGHPK_00752.
- NMN(-) [extracellular space] <-> NMN(-) [periplasm]. NMN transport via diffusion (extracellular to periplasm), encoded by JPFOGHPK_05118 or JPFOGHPK_00752 or JPFOGHPK_01290 or JPFOGHPK_04068.
- nitrite [extracellular space] <-> nitrite [periplasm]. nitrite transport via diffusion (extracellular to periplasm), encoded by JPFOGHPK_05118 or JPFOGHPK_00752 or JPFOGHPK_01290 or JPFOGHPK_04068.
- 2',3'-cyclic AMP(1-) [extracellular space] <-> 2',3'-cyclic AMP(1-) [periplasm]. 23cAMP transport via diffusion (extracellular to periplasm), encoded by JPFOGHPK_05118 or JPFOGHPK_00752 or JPFOGHPK_01290 or JPFOGHPK_04068.
- 2',3'-cyclic CMP(1-) [extracellular space] <-> 2',3'-cyclic CMP(1-) [periplasm]. 23cCMP transport via diffusion (extracellular to periplasm), encoded by JPFOGHPK_05118 or JPFOGHPK_00752 or JPFOGHPK_01290 or JPFOGHPK_04068.
- 2',3'-cyclic UMP(1-) [extracellular space] <-> 2',3'-cyclic UMP(1-) [periplasm]. 23cUMP transport via diffusion (extracellular to periplasm), encoded by JPFOGHPK_05118 or JPFOGHPK_00752 or JPFOGHPK_01290 or JPFOGHPK_04068.
- 2',3'-cyclic GMP(1-) [extracellular space] <-> 2',3'-cyclic GMP(1-) [periplasm]. 23cGMP transport via diffusion (extracellular to periplasm), encoded by JPFOGHPK_05118 or JPFOGHPK_00752 or JPFOGHPK_01290 or JPFOGHPK_04068.
- 3'-AMP(2-) [extracellular space] <-> 3'-AMP(2-) [periplasm]. 3AMP transport via diffusion (extracellular to periplasm), encoded by JPFOGHPK_05118 or JPFOGHPK_00752 or JPFOGHPK_01290 or JPFOGHPK_04068.
- 3'-CMP(2-) [extracellular space] <-> 3'-CMP(2-) [periplasm]. 3CMP transport via diffusion (extracellular to periplasm), encoded by JPFOGHPK_05118 or JPFOGHPK_00752 or JPFOGHPK_01290 or JPFOGHPK_04068.
- GDP(3-) [extracellular space] <-> GDP(3-) [periplasm]. GDP transport via diffusion (extracellular to periplasm), encoded by JPFOGHPK_00752 or JPFOGHPK_01290 or JPFOGHPK_04068 or JPFOGHPK_05118.
- trimethylammonium [extracellular space] <-> trimethylammonium [periplasm]. Trimethylamine transport via diffusion (extracellular to periplasm), encoded by JPFOGHPK_05118 or JPFOGHPK_00752 or JPFOGHPK_01290 or JPFOGHPK_04068.
- trimethylamine N-oxide [extracellular space] <-> trimethylamine N-oxide [periplasm]. Trimethylamine N-oxide transport via diffusion (extracellular to periplasm), encoded by JPFOGHPK_05118 or JPFOGHPK_00752 or JPFOGHPK_01290 or JPFOGHPK_04068.
- alpha,alpha-trehalose [extracellular space] <-> alpha,alpha-trehalose [periplasm]. trehalose transport via diffusion (extracellular to periplasm), encoded by JPFOGHPK_05118 or JPFOGHPK_00752 or JPFOGHPK_01290 or JPFOGHPK_04068.
- L-tryptophan zwitterion [extracellular space] <-> L-tryptophan zwitterion [periplasm]. L-tryptophan transport via diffusion (extracellular to periplasm), encoded by JPFOGHPK_05118 or JPFOGHPK_00752 or JPFOGHPK_01290 or JPFOGHPK_04068.
- (R)-pantothenate [extracellular space] <-> (R)-pantothenate [periplasm]. Pantothenate transport via diffusion (extracellular to periplasm), encoded by JPFOGHPK_05118 or JPFOGHPK_00752 or JPFOGHPK_01290 or JPFOGHPK_04068.
- Thiosulfate [extracellular space] <-> Thiosulfate [periplasm]. Thiosulfate transport via diffusion (extracellular to periplasm), encoded by JPFOGHPK_05118 or JPFOGHPK_00752 or JPFOGHPK_01290 or JPFOGHPK_04068.
- L-tyrosine [extracellular space] <-> L-tyrosine [periplasm]. L-tyrosine transport via diffusion (extracellular to periplasm), encoded by JPFOGHPK_05118 or JPFOGHPK_00752 or JPFOGHPK_01290 or JPFOGHPK_04068.
- uracil [extracellular space] <-> uracil [periplasm]. uracil transport via diffusion (extracellular to periplasm), encoded by JPFOGHPK_05118 or JPFOGHPK_00752 or JPFOGHPK_01290 or JPFOGHPK_04068.
- carbamimidic acid [extracellular space] <-> carbamimidic acid [periplasm]. Urea transport via diffusion (extracellular to periplasm), encoded by JPFOGHPK_05118 or JPFOGHPK_00752 or JPFOGHPK_01290 or JPFOGHPK_04068.
- ethanesulfonate [extracellular space] <-> ethanesulfonate [periplasm]. ethanesulfonate transport via diffusion (extracellular to periplasm), encoded by JPFOGHPK_05118 or JPFOGHPK_00752 or JPFOGHPK_01290 or JPFOGHPK_04068.
- butane-1-sulfonate [extracellular space] <-> butane-1-sulfonate [periplasm]. butanesulfonate transport via diffusion (extracellular to periplasm), encoded by JPFOGHPK_05118 or JPFOGHPK_00752 or JPFOGHPK_01290 or JPFOGHPK_04068.
- (R)-lipoic acid [extracellular space] <-> (R)-lipoic acid [periplasm]. lipoate transport via diffusion (extracellular to periplasm), encoded by JPFOGHPK_01290 or JPFOGHPK_04068 or JPFOGHPK_00752 or JPFOGHPK_05118.
- L-valine zwitterion [extracellular space] <-> L-valine zwitterion [periplasm]. L-valine transport via diffusion (extracellular to periplasm), encoded by JPFOGHPK_05118 or JPFOGHPK_00752 or JPFOGHPK_01290 or JPFOGHPK_04068.
- 7H-xanthine [extracellular space] <-> 7H-xanthine [periplasm]. xanthine transport via diffusion (extracellular to periplasm), encoded by JPFOGHPK_05118 or JPFOGHPK_00752 or JPFOGHPK_01290 or JPFOGHPK_04068.
- D-xylopyranose [extracellular space] <-> D-xylopyranose [periplasm]. D-xylose transport via diffusion (extracellular to periplasm), encoded by JPFOGHPK_05118 or JPFOGHPK_00752 or JPFOGHPK_01290 or JPFOGHPK_04068.
- 3-phenylpropionate [extracellular space] <-> 3-phenylpropionate [periplasm]. 3-phenylpropionate transport via diffusion (extracellular to periplasm), encoded by JPFOGHPK_05118 or JPFOGHPK_00752 or JPFOGHPK_01290 or JPFOGHPK_04068.
- gamma-aminobutyric acid [extracellular space] <-> gamma-aminobutyric acid [periplasm]. 4-aminobutyrate transport via diffusion (extracellular to periplasm), encoded by JPFOGHPK_05118 or JPFOGHPK_00752 or JPFOGHPK_01290 or JPFOGHPK_04068.
- hydrogenphosphite [extracellular space] <-> hydrogenphosphite [periplasm]. Phosphonate transport via diffusion (extracellular to periplasm), encoded by JPFOGHPK_05118 or JPFOGHPK_00752 or JPFOGHPK_01290 or JPFOGHPK_04068.
- beta-D-galactose [extracellular space] <-> beta-D-galactose [periplasm]. beta D-galactose transport via diffusion (extracellular to periplasm), encoded by JPFOGHPK_04068 or JPFOGHPK_05118 or JPFOGHPK_00752 or JPFOGHPK_01290.
- 1,4-butanediammonium [extracellular space] <-> 1,4-butanediammonium [periplasm]. putrescine transport via diffusion (extracellular to periplasm), encoded by JPFOGHPK_05118 or JPFOGHPK_00752 or JPFOGHPK_01290 or JPFOGHPK_04068.
- pyruvate [extracellular space] <-> pyruvate [periplasm]. pyruvate transport via diffusion (extracellular to periplasm), encoded by JPFOGHPK_05118 or JPFOGHPK_00752 or JPFOGHPK_01290 or JPFOGHPK_04068.
- sulfonatoacetate [extracellular space] <-> sulfonatoacetate [periplasm]. sulfoaceate transport via diffusion (extracellular to periplasm), encoded by JPFOGHPK_01290 or JPFOGHPK_04068 or JPFOGHPK_05118 or JPFOGHPK_00752.
- D-serine [extracellular space] <-> D-serine [periplasm]. D-serine transport via diffusion (extracellular to periplasm), encoded by JPFOGHPK_05118 or JPFOGHPK_00752 or JPFOGHPK_01290 or JPFOGHPK_04068.
- L-serine [extracellular space] <-> L-serine [periplasm]. L-serine transport via diffusion (extracellular to periplasm), encoded by JPFOGHPK_05118 or JPFOGHPK_00752 or JPFOGHPK_01290 or JPFOGHPK_04068.
- nitric oxide [extracellular space] <-> nitric oxide [periplasm]. nitric oxide transport via diffusion (extracellular to periplasm), encoded by JPFOGHPK_05118 or JPFOGHPK_00752 or JPFOGHPK_01290 or JPFOGHPK_04068.
- dinitrogen oxide [extracellular space] <-> dinitrogen oxide [periplasm]. nitrious oxide transport via diffusion (extracellular to periplasm), encoded by JPFOGHPK_05118 or JPFOGHPK_00752 or JPFOGHPK_01290 or JPFOGHPK_04068.
- 2-phenylethanaminium [extracellular space] <-> 2-phenylethanaminium [periplasm]. phenethylamine transport via diffusion (extracellular to periplasm), encoded by JPFOGHPK_05118 or JPFOGHPK_00752 or JPFOGHPK_01290 or JPFOGHPK_04068.
- phenylacetaldehyde [extracellular space] <-> phenylacetaldehyde [periplasm]. phenethylacetaldehyde transport via diffusion (extracellular to periplasm), encoded by JPFOGHPK_05118 or JPFOGHPK_00752 or JPFOGHPK_01290 or JPFOGHPK_04068.
- N-acetyl-alpha-D-galactosamine 1-phosphate(2-) [extracellular space] <-> N-acetyl-alpha-D-galactosamine 1-phosphate(2-) [periplasm]. N-acetyl-D-galactosamine 1-phosphate transport via diffusion (extracellular to periplasm), encoded by JPFOGHPK_05118 or JPFOGHPK_00752 or JPFOGHPK_01290 or JPFOGHPK_04068.
- N-acetyl-alpha-D-galactosamine [extracellular space] <-> N-acetyl-alpha-D-galactosamine [periplasm]. N-acetyl-D-galactosamine transport via diffusion (extracellular to periplasm), encoded by JPFOGHPK_05118 or JPFOGHPK_00752 or JPFOGHPK_01290 or JPFOGHPK_04068.
- 1-phosphonato-alpha-D-glucuronate(3-) [extracellular space] <-> 1-phosphonato-alpha-D-glucuronate(3-) [periplasm]. D-glucuronate 1-phosphate transport via diffusion (extracellular to periplasm), encoded by JPFOGHPK_05118 or JPFOGHPK_00752 or JPFOGHPK_01290 or JPFOGHPK_04068.
- UDP-alpha-D-glucuronate(3-) [extracellular space] <-> UDP-alpha-D-glucuronate(3-) [periplasm]. UDP-D-glucuronate transport via diffusion (extracellular to periplasm), encoded by JPFOGHPK_05118 or JPFOGHPK_00752 or JPFOGHPK_01290 or JPFOGHPK_04068.
- isethionate [extracellular space] <-> isethionate [periplasm]. isethionate transport via diffusion (extracellular to periplasm), encoded by JPFOGHPK_05118 or JPFOGHPK_00752 or JPFOGHPK_01290 or JPFOGHPK_04068.
- UDP-alpha-D-glucose(2-) [extracellular space] <-> UDP-alpha-D-glucose(2-) [periplasm]. UDPglucose transport via diffusion (extracellular to periplasm), encoded by JPFOGHPK_05118 or JPFOGHPK_00752 or JPFOGHPK_01290 or JPFOGHPK_04068.
- UDP-alpha-D-galactose(2-) [extracellular space] <-> UDP-alpha-D-galactose(2-) [periplasm]. UDPgalactose transport via diffusion (extracellular to periplasm), encoded by JPFOGHPK_00752 or JPFOGHPK_01290 or JPFOGHPK_04068 or JPFOGHPK_05118.
- N-acetyl-alpha-D-glucosamine 1-phosphate(2-) [extracellular space] <-> N-acetyl-alpha-D-glucosamine 1-phosphate(2-) [periplasm]. N-acetyl-D-glucosamine 1-phosphate transport via diffusion (extracellular to periplasm), encoded by JPFOGHPK_05118 or JPFOGHPK_00752 or JPFOGHPK_01290 or JPFOGHPK_04068.
- UDP-N-acetyl-alpha-D-glucosamine(2-) [extracellular space] <-> UDP-N-acetyl-alpha-D-glucosamine(2-) [periplasm]. UDP-N-acetyl-D-glucosamine transport via diffusion (extracellular to periplasm), encoded by JPFOGHPK_05118 or JPFOGHPK_00752 or JPFOGHPK_01290 or JPFOGHPK_04068.
- UDP-N-acetyl-alpha-D-galactosamine(2-) [extracellular space] <-> UDP-N-acetyl-alpha-D-galactosamine(2-) [periplasm]. UDP-N-acetyl-D-galactosamine transport via diffusion (extracellular to periplasm), encoded by JPFOGHPK_05118 or JPFOGHPK_00752 or JPFOGHPK_01290 or JPFOGHPK_04068.
- hydrogen cyanide [extracellular space] <-> hydrogen cyanide [periplasm]. Cyanide transport via diffusion (extracellular to periplasm), encoded by JPFOGHPK_05118 or JPFOGHPK_00752 or JPFOGHPK_01290 or JPFOGHPK_04068.
- sulfite [extracellular space] <-> sulfite [periplasm]. sulfite transport via diffusion (extracellular to periplasm), encoded by JPFOGHPK_05118 or JPFOGHPK_00752 or JPFOGHPK_01290 or JPFOGHPK_04068.
- thiocyanate [extracellular space] <-> thiocyanate [periplasm]. Thiocyanate transport via diffusion (extracellular to periplasm), encoded by JPFOGHPK_05118 or JPFOGHPK_00752 or JPFOGHPK_01290 or JPFOGHPK_04068.
- L-methionine (S)-S-oxide [extracellular space] <-> L-methionine (S)-S-oxide [periplasm]. L-methionine S-oxide diffusion (extracellular), encoded by JPFOGHPK_05118 or JPFOGHPK_00752 or JPFOGHPK_01290 or JPFOGHPK_04068.
- L-methionine (R)-S-oxide [extracellular space] <-> L-methionine (R)-S-oxide [periplasm]. L-methionine R-oxide diffusion (extracellular), encoded by JPFOGHPK_05118 or JPFOGHPK_00752 or JPFOGHPK_01290 or JPFOGHPK_04068.
- 3'-UMP(2-) [extracellular space] <-> 3'-UMP(2-) [periplasm]. 3UMP transport via diffusion (extracellular to periplasm), encoded by JPFOGHPK_05118 or JPFOGHPK_00752 or JPFOGHPK_01290 or JPFOGHPK_04068.
- methanesulfonate [extracellular space] <-> methanesulfonate [periplasm]. methanesulfonate transport via diffusion (extracellular to periplasm), encoded by JPFOGHPK_05118 or JPFOGHPK_00752 or JPFOGHPK_01290 or JPFOGHPK_04068.
- guanosine 3'-monophosphate(2-) [extracellular space] <-> guanosine 3'-monophosphate(2-) [periplasm]. 3GMP transport via diffusion (extracellular to periplasm), encoded by JPFOGHPK_05118 or JPFOGHPK_00752 or JPFOGHPK_01290 or JPFOGHPK_04068.
- sulfate [extracellular space] <-> sulfate [periplasm]. sulfate transport via diffusion (extracellular to periplasm), encoded by JPFOGHPK_05118 or JPFOGHPK_00752 or JPFOGHPK_01290 or JPFOGHPK_04068.
- dopaminium(1+) [extracellular space] <-> dopaminium(1+) [periplasm]. dopamine transport via diffusion (extracellular to periplasm), encoded by JPFOGHPK_05118 or JPFOGHPK_00752 or JPFOGHPK_01290 or JPFOGHPK_04068.
- (4-hydroxyphenyl)acetaldehyde [extracellular space] <-> (4-hydroxyphenyl)acetaldehyde [periplasm]. 4-hydroxyphenylacetaldehyde transport via diffusion (extracellular to periplasm), encoded by JPFOGHPK_05118 or JPFOGHPK_00752 or JPFOGHPK_01290 or JPFOGHPK_04068.
- spermidine(3+) [extracellular space] <-> spermidine(3+) [periplasm]. spermidine transport via diffusion (extracellular to periplasm), encoded by JPFOGHPK_04068 or JPFOGHPK_05118 or JPFOGHPK_00752 or JPFOGHPK_01290.
- ethanolaminium(1+) [extracellular space] <-> ethanolaminium(1+) [periplasm]. ethanolamine transport via diffusion (extracellular), encoded by JPFOGHPK_05118 or JPFOGHPK_00752 or JPFOGHPK_01290 or JPFOGHPK_04068.
- sn-glycero-3-phosphoserine(1-) [extracellular space] <-> sn-glycero-3-phosphoserine(1-) [periplasm]. glycerophosphserine transport via diffusion (extracellular to periplasm), encoded by JPFOGHPK_05118 or JPFOGHPK_00752 or JPFOGHPK_01290 or JPFOGHPK_04068.
- succinate(2-) [extracellular space] <-> succinate(2-) [periplasm]. succinate transport via diffusion (extracellular to periplasm), encoded by JPFOGHPK_05118 or JPFOGHPK_00752 or JPFOGHPK_01290 or JPFOGHPK_04068.
- sucrose [extracellular space] <-> sucrose [periplasm]. sucrose transport transport via diffusion (extracellular to periplasm), encoded by JPFOGHPK_05118 or JPFOGHPK_00752 or JPFOGHPK_01290 or JPFOGHPK_04068.
- glycerol 2-phosphate(2-) [extracellular space] <-> glycerol 2-phosphate(2-) [periplasm]. Glycerol-2-phosphate transport via diffusion (extracellular to periplasm), encoded by JPFOGHPK_05118 or JPFOGHPK_00752 or JPFOGHPK_01290 or JPFOGHPK_04068.
- O-phosphonato-L-serine(2-) [extracellular space] <-> O-phosphonato-L-serine(2-) [periplasm]. phospho-L-serine transport via diffusion (extracellular to periplasm), encoded by JPFOGHPK_05118 or JPFOGHPK_00752 or JPFOGHPK_01290 or JPFOGHPK_04068.
- L-tartrate(2-) [extracellular space] <-> L-tartrate(2-) [periplasm]. Tartrate transport via diffusion (extracellular to periplasm), encoded by JPFOGHPK_05118 or JPFOGHPK_00752 or JPFOGHPK_01290 or JPFOGHPK_04068.
- D-ribofuranose 5-phosphate(2-) [extracellular space] <-> D-ribofuranose 5-phosphate(2-) [periplasm]. Ribose 5-phosphate transport via diffusion (extracellular to periplasm), encoded by JPFOGHPK_05118 or JPFOGHPK_00752 or JPFOGHPK_01290 or JPFOGHPK_04068.
- O-phosphonato-L-threonine(2-) [extracellular space] <-> O-phosphonato-L-threonine(2-) [periplasm]. phospho-L-threonine transport via diffusion (extracellular to periplasm), encoded by JPFOGHPK_05118 or JPFOGHPK_00752 or JPFOGHPK_01290 or JPFOGHPK_04068.
- O(4)-phosphonatotyrosine(2-) [extracellular space] <-> O(4)-phosphonatotyrosine(2-) [periplasm]. phopho-L-tyrosine transport via diffusion (extracellular to periplasm), encoded by JPFOGHPK_05118 or JPFOGHPK_00752 or JPFOGHPK_01290 or JPFOGHPK_04068.
- taurine [extracellular space] <-> taurine [periplasm]. taurine transport via diffusion (extracellular to periplasm), encoded by JPFOGHPK_05118 or JPFOGHPK_00752 or JPFOGHPK_01290 or JPFOGHPK_04068.
- L-threonine zwitterion [extracellular space] <-> L-threonine zwitterion [periplasm]. L-threonine transport via diffusion (extracellular to periplasm), encoded by JPFOGHPK_05118 or JPFOGHPK_00752 or JPFOGHPK_01290 or JPFOGHPK_04068.
- thymidine [extracellular space] <-> thymidine [periplasm]. thymidine transport via diffusion (extracellular to periplasm), encoded by JPFOGHPK_05118 or JPFOGHPK_00752 or JPFOGHPK_01290 or JPFOGHPK_04068.
- citrate(3-) [extracellular space] <-> citrate(3-) [periplasm]. citrate transport via diffusion (extracellular to periplasm), encoded by JPFOGHPK_05118 or JPFOGHPK_00752 or JPFOGHPK_01290 or JPFOGHPK_04068.
- N-acetyl-D-glucosamine [extracellular space] <-> N-acetyl-D-glucosamine [periplasm]. N-Acetyl-D-glucosamine transport via diffusion (extracellular to periplasm), encoded by JPFOGHPK_05118 or JPFOGHPK_00752 or JPFOGHPK_01290 or JPFOGHPK_04068.
- D-Methionine [extracellular space] <-> D-Methionine [periplasm]. D-methionine transport via diffusion (extracellular to periplasm), encoded by JPFOGHPK_05118 or JPFOGHPK_00752 or JPFOGHPK_01290 or JPFOGHPK_04068.
- L-methionine [extracellular space] <-> L-methionine [periplasm]. L-methionine transport via diffusion (extracellular to periplasm), encoded by JPFOGHPK_05118 or JPFOGHPK_00752 or JPFOGHPK_01290 or JPFOGHPK_04068.